Phenylalanine metabolism - Methanosarcina mazei Go1
KEGG pathway mma00360
Organism: Methanosarcina mazei Go1 (Prokaryotes > Archaea > Methanobacteriota > Methanosarcina)
Genes are placed on KEGG's reference pathway by orthology. The organism may not use every step.
Class: Metabolism > Amino acid metabolism

[Reactions]
  2-Hydroxy-6-ketononatrienedioate => 2-Hydroxy-2,4-pentadienoate. 2-Hydroxy-6-ketononatrienedioate + H2O <=> 2-Hydroxy-2,4-pentadienoate + Fumarate (R06789, EC 3.7.1.14). Catalysed by 2-hydroxy-6-oxonona-2,4-dienedioate hydrolase: MM_0529.
  Phenylacetic acid => Phenylacetyl-CoA. ATP + Phenylacetic acid + CoA <=> AMP + Diphosphate + Phenylacetyl-CoA (R02539, EC 6.2.1.30). Catalysed by phenylacetate-CoA ligase: MM_2636, MM_0676, MM_2867.
  2-Hydroxy-6-oxonona-2,4-diene-1,9-dioate => Succinate + 2-Hydroxy-2,4-pentadienoate. 2-Hydroxy-2,4-pentadienoate + Succinate <=> 2-Hydroxy-6-oxonona-2,4-diene-1,9-dioate + H2O (R02603, EC 3.7.1.14). Catalysed by 2-hydroxy-6-oxonona-2,4-dienedioate hydrolase: MM_0529.
  Phenylacetyl-CoA => Phenylacetic acid. Phenylacetyl-CoA + H2O <=> Phenylacetic acid + CoA (R09840, EC 3.1.2.-). Catalysed by acyl-CoA thioesterase: paaI (MM_1896).
  Phenylpyruvate <=> L-Phenylalanine. L-Phenylalanine + 2-Oxoglutarate <=> Phenylpyruvate + L-Glutamate (R00694, EC 2.6.1.1, 2.6.1.9). Catalysed by aspartate aminotransferase: MM_2368, MM_0243; histidinol-phosphate aminotransferase: MM_1405.
